SRR9205633.asm1 (Gibbons-Lab/2021_microbiome_course_data): One carbon pool by folate
Organism: an organism or community that the file does not name
3 reactions and 4 genes.
The model file names no subsystems; reactions are grouped by the subsystem or pathway that their identifiers have in BiGG, VMH, KEGG or MetaCyc, so a group may be only a fragment of its pathway.

1. Dihydrofolate reductase (NAD+), EC 1.5.1.3
   7,8-Dihydrofolate + H+ + Nicotinamide adenine dinucleotide - reduced -> Nicotinamide adenine dinucleotide + 5,6,7,8-Tetrahydrofolate  (cytosol)
   Genes: k141_54_268
   KEGG R00936; MetaNetX MNXR97402

2. Glycine cleavage complex, EC 2.1.2.10
   S Aminomethyldihydrolipoylprotein CH6NS2X + 5,6,7,8-Tetrahydrofolate -> Dihydrolipolprotein H2S2X + 5,10-Methylenetetrahydrofolate + Ammonium  (cytosol)
   Genes: k141_43_150 or (k141_37_29 and k141_43_150)
   KEGG R04125; MetaNetX MNXR100068

3. FGFT_1
   N1-(5-Phospho-D-ribosyl)glycinamide + H2O + 5,10-Methenyltetrahydrofolate -> N2-Formyl-N1-(5-phospho-D-ribosyl)glycinamide + 2 H+ + 5,6,7,8-Tetrahydrofolate  (cytosol)
   Genes: k141_32_57

Genes: k141_54_268, k141_32_57, k141_43_150, k141_37_29